Membrane bioenergetics in Enterococcus casseliflavus EC20
Subsystem of EMBL GEMs Enterococcus casseliflavus EC20, a genome-scale metabolic model of Enterococcus casseliflavus EC20. It holds 3 reactions and 5 genes.
The model file names no subsystems; reactions are grouped by the subsystem or pathway that their identifiers have in BiGG, VMH, KEGG or MetaCyc, so a group may be only a fragment of its pathway.

- FMN + H+ + NADPH -> NADP+ + Flavin mononucleotide reduced in the cytosol. FMN reductase  NADPH dependent, encoded by WP_015510259.1.
- 2 H+ [cytosol] + 0.5 O2 [cytosol] + Menaquinol 7 [cytosol] -> H2O [cytosol] + 2 H+ [extracellular space] + Menaquinone 7 [cytosol]. Menaquinol oxidase  71 protons, encoded by cydB [WP_005226530_1] and WP_015508715.1.
- H+ + NADH + Menaquinone 7 -> NAD+ + Menaquinol 7 in the cytosol. NADH dehydrogenase  Menaquinone 7  no proton, encoded by P0G38_RS00465 [WP_005230327_1] or P0G38_RS16815 [WP_015508719_1].

Genes: cydB, WP_015508715.1, WP_015510259.1, P0G38_RS00465, P0G38_RS16815